One subsystem of Model Exported from COBRA Toolbox (emilpaulitz/PCM), a genome-scale metabolic model of an organism or community that the file does not name: 5 reactions and 5 genes.

1. IMP 1,2-hydrolase (decyclizing), EC 3.5.4.10
   H2O, water + Inosine 5-Monophosphate <-> 5-Formamidoimidazole-4-carboxamide ribotide  (chloroplast)
   Genes: ATws_4_2G33770

2. 1-(5-phospho-D-ribosyl)-5-amino-4-imidazolecarboxylate carboxy-lyase, EC 4.1.1.21
   H+, proton + 5-amino-1-(5-phosphonato-D-ribosyl)imidazolium-4-carboxylate <-> CO2, carbon dioxide + 5-Aminoimidazole ribonucleotide  (chloroplast)
   Genes: ATws_4_2G36280

3. PIMCAR carboxy-lyase, EC 4.1.1.21
   CO2, carbon dioxide + 5-Aminoimidazole ribonucleotide -> H+, proton + 5-amino-1-(5-phosphonato-D-ribosyl)imidazolium-4-carboxylate  (chloroplast)
   Genes: ATws_4_2G36280

4. SAICAR synthetase, EC 6.3.2.6
   Adenosine 5-triphosphate + Aspartate + 5-amino-1-(5-phosphonato-D-ribosyl)imidazolium-4-carboxylate -> Adenosine 5-diphosphate + Orthophosphate + 2 H+, proton + (2S)-2-[5-amino-1-(5-O-phosphonato-beta-D-ribosyl)imidazole-4-carboxamido]succinate  (chloroplast)
   Genes: ATws_4_3G30250

5. 1-(5'-phosphoribosyl)-5-amino-4-(N-succinocarboxamide)-imidazole AMP-lyase, EC 4.3.2.2
   (2S)-2-[5-amino-1-(5-O-phosphonato-beta-D-ribosyl)imidazole-4-carboxamido]succinate -> Fumarate + 5-amino-1-(5-phospho-D-ribosyl)imidazole-4-carboxamide  (chloroplast)
   Genes: ATws_4_1G41570 or ATws_4_4G26000

Genes: ATws_4_2G33770, ATws_4_2G36280, ATws_4_1G41570, ATws_4_4G26000, ATws_4_3G30250

Subsystem: MetaCyc:inosine-5'-phosphate biosynthesis II